Valine, leucine, and isoleucine metabolism in Bacteroides sp.
Subsystem of Bacteroides sp. 3_2_5 (cgj-tang/MAMBO_MCMC_run), a genome-scale metabolic model of Bacteroides sp.. It holds 21 reactions and 13 genes.
The model file names no subsystems; reactions are grouped by the subsystem or pathway that their identifiers have in BiGG, VMH, KEGG or MetaCyc, so a group may be only a fragment of its pathway.

1. dihydroxy-acid dehydratase (2,3-dihydroxy-3-methylbutanoate) (DHAD1), EC 4.2.1.9
   (R)-2,3-Dihydroxy-3-methylbutanoate => 3-methyl-2-oxobutanoate + H2O  (cytosol)
   Genes: 457392.3.peg.3041

2. 3-methyl-2-oxobutanoate synthase (3MOBS), EC 2.3.3.13, 4.1.3.12
   3-Carboxy-3-hydroxy-4-methylpentanoate + CoA + H+ <=> 3-methyl-2-oxobutanoate + Acetyl-CoA + H2O  (cytosol)
   Genes: 457392.3.peg.2168

3. valine transaminase (VALTA), EC 2.6.1.42
   2-Oxoglutarate + L-valine <=> 3-methyl-2-oxobutanoate + L-glutamate(1-)  (cytosol)
   Genes: 457392.3.peg.4064

4. isoleucine transaminase (ILETA), EC 2.6.1.42
   2-Oxoglutarate + L-isoleucine <=> 3-methyl-2-oxopentanoate + L-glutamate(1-)  (cytosol)
   Genes: 457392.3.peg.4064

5. leucine transaminase (LEUTA), EC 2.6.1.6
   2-Oxoglutarate + L-leucine <=> 4-methyl-2-oxopentanoate + L-glutamate(1-)  (cytosol)
   Genes: 457392.3.peg.4064

6. citramalate synthase (CITRAMALS)
   Acetyl-CoA + H2O + pyruvate => (R)-2-Methylmalate + CoA + H+  (cytosol)
   Genes: 457392.3.peg.2165

7. 3-isopropylmalate dehydrogenase (EC 1.1.1.85) (IPMDr)
   3-Carboxy-2-hydroxy-4-methylpentanoate + NAD+ <=> 3-Carboxy-4-methyl-2-oxopentanoate + H+ + NADH  (cytosol)
   Genes: 457392.3.peg.2164

8. 2-Oxo-4-methyl-3-carboxypentanoate decarboxylation (OMCDC), EC 1.1.1.85
   3-Carboxy-4-methyl-2-oxopentanoate + H+ => 4-methyl-2-oxopentanoate + CO2  (cytosol)

9. 3-isopropylmalate dehydratase (IPPMIa), EC 4.2.1.33
   3-Carboxy-2-hydroxy-4-methylpentanoate <=> 2-Isopropylmaleate + H2O  (cytosol)
   Genes: 457392.3.peg.2166 and 457392.3.peg.2167

10. 2-isopropylmalate hydratase (IPPMIb), EC 4.2.1.33
   2-Isopropylmaleate + H2O <=> 3-Carboxy-3-hydroxy-4-methylpentanoate  (cytosol)
   Genes: 0000000.0.peg.2166 and 0000000.0.peg.2167

11. ketol-acid reductoisomerase (2,3-dihydroxy-3-methylbutanoate) (KARA1), EC 1.1.1.86
   (R)-2,3-Dihydroxy-3-methylbutanoate + NADP+ <=> (S)-2-Acetolactate + H+ + NADPH  (cytosol)
   Genes: 457392.3.peg.3036

12. (S)-2-Acetolactate isomerase (ALACI), EC 5.4.99.3, 1.1.1.86
   (S)-2-Acetolactate <=> 2-Oxo-3-hydroxyisovalerate  (cytosol)
   Genes: 0000000.0.peg.3036

13. ketol-acid reductoisomerase (2,3-dihydroxy-3-methylbutanoate) (KARA3), EC 1.1.1.86
   (R)-2,3-Dihydroxy-3-methylbutanoate + NADP+ <=> 2-Oxo-3-hydroxyisovalerate + H+ + NADPH  (cytosol)
   Genes: 457392.3.peg.3036

14. Leucine oxidation by gut bacteria (LEUO)
   2 H2O + 3 L-leucine => CO2 + 2 Isocaproate + Isovalerate, 3-Methylbutanoate + 3 Ammonium  (cytosol)

15. Valine oxidation by gut bacteria (VALO)
   4 H2O + 5 L-valine => CO2 + H+ + 6 Isobutyrate, 2-Methylpropanoate + 5 Ammonium  (cytosol)

16. (R)-2,3-Dihydroxy-3-methylpentanoate:NADP+ oxidoreductase (23DHMPO), EC 1.1.1.86
   (R)-2,3-Dihydroxy-3-methylpentanoate + NADP+ <=> (R)-3-Hydroxy-3-methyl-2-oxopentanoate + H+ + NADPH  (cytosol)
   Genes: 0000000.0.peg.3036

17. (S)-2-Aceto-2-hydroxybutanoate isomerase (2AHBUTI), EC 1.1.1.86, 5.4.99.3
   (S)-2-Aceto-2-hydroxybutanoate <=> (R)-3-Hydroxy-3-methyl-2-oxopentanoate  (cytosol)
   Genes: 0000000.0.peg.3036

18. (S)-2-Aceto-2-hydroxybutanoate pyruvate-lyase (carboxylating) (ACHBPL), EC 2.2.1.6
   2-Oxobutanoate + Hydroxy ethyl Thiamin diphosphate <=> (S)-2-Aceto-2-hydroxybutanoate + Thiamine diphosphate  (cytosol)
   Genes: 457392.3.peg.3039 and 457392.3.peg.3040

19. ketol-acid reductoisomerase (2-Acetolactate) (KARA2), EC 1.1.1.86
   (S)-2-Aceto-2-hydroxybutanoate + H+ + NADPH <=> (R)-2,3-Dihydroxy-3-methylpentanoate + NADP+  (cytosol)
   Genes: 457392.3.peg.3036

20. Dihydroxy-acid dehydratase (2,3-dihydroxy-3-methylpentanoate) (DHAD2), EC 4.2.1.9
   (R)-2,3-Dihydroxy-3-methylpentanoate => 3-methyl-2-oxopentanoate + H2O  (cytosol)
   Genes: 457392.3.peg.3041

21. Lipoamide synthase (LPAMS), EC 1.2.4.1
   S-Acetyldihydrolipoamide + Thiamine diphosphate => Hydroxy ethyl Thiamin diphosphate + lipoamide  (cytosol)

Genes: 0000000.0.peg.3036, 457392.3.peg.2168, 457392.3.peg.3039, 457392.3.peg.3040, 457392.3.peg.2165, 457392.3.peg.3041, 457392.3.peg.4064, 457392.3.peg.2164, 457392.3.peg.2166, 457392.3.peg.2167, 0000000.0.peg.2166, 0000000.0.peg.2167, 457392.3.peg.3036